A KEGG organism pathway
Organism: Burkholderia mallei FMH 23344 (Prokaryotes > Bacteria > Betaproteobacteria > Burkholderia)
Projected from a reference pathway through KEGG orthologs, so not all of it need apply to this organism.

Interactions and regulation (reference wiring, genes placed by orthology):
- Key: -> activation, -| inhibition, => induced expression, =| repressed expression, --- binding, -+- dissociation, ..> indirect effect, -/- lost interaction, ... state change.
- DM51_2057 [MMAB] -> Cob(II)alamin (binding/association)

Genes:
- DM51_2057: cob(I)alamin adenosyltransferase, putative [K00798; EC 2.5.1.17]
- DM51_3061: homocysteine S-methyltransferase family protein [K00548; EC 2.1.1.13]
- metH (DM51_3062): methionine synthase [K00548; EC 2.1.1.13]

Name of this pathway: Cobalamin transport and metabolism - Burkholderia mallei FMH 23344
KEGG pathway bmaf04980
Class: Organismal Systems > Digestive system
